A KEGG organism pathway
Organism: Pyrococcus sp. ST04 (Prokaryotes > Archaea > Methanobacteriota > Pyrococcus)
Derived from the reference map by orthology, which does not show that the pathway is active here.

Reaction sequence 1
1. alpha-D-Glucose => alpha-D-Glucose 6-phosphate. alpha-D-Glucose + ADP <=> alpha-D-Glucose 6-phosphate + AMP (R09085, EC 2.7.1.147). Catalysed by ADP-dependent phosphofructokinase/glucokinase: Py04_0618, Py04_1537.
2. alpha-D-Glucose 6-phosphate <=> D-Fructose 6-phosphate (R13199, EC 5.3.1.9). Catalysed by glucose-6-phosphate isomerase, archaeal: Py04_0350.
3. D-Fructose 6-phosphate => D-Fructose 1,6-bisphosphate. ADP + D-Fructose 6-phosphate <=> AMP + D-Fructose 1,6-bisphosphate (R05805, EC 2.7.1.146). Catalysed by ADP-dependent phosphofructokinase/glucokinase: Py04_0618, Py04_1537.
4. D-Fructose 1,6-bisphosphate <=> Glycerone phosphate + D-Glyceraldehyde 3-phosphate (R01068, EC 4.1.2.13). Catalysed by fructose 1,6-bisphosphate aldolase/phosphatase: Py04_0719; fructose-bisphosphate aldolase, class I: Py04_0181.
5. Glycerone phosphate <=> D-Glyceraldehyde 3-phosphate. D-Glyceraldehyde 3-phosphate <=> Glycerone phosphate (R01015, EC 5.3.1.1). Catalysed by triosephosphate isomerase (TIM): Py04_0018.
6. D-Glyceraldehyde 3-phosphate <=> 3-Phospho-D-glyceroyl phosphate. D-Glyceraldehyde 3-phosphate + Orthophosphate + NAD+ <=> 3-Phospho-D-glyceroyl phosphate + NADH + H+ (R01061, EC 1.2.1.59). Catalysed by glyceraldehyde-3-phosphate dehydrogenase (NAD(P)+) (phosphorylating): Py04_1761. Alternatively: D-Glyceraldehyde 3-phosphate + Orthophosphate + NADP+ <=> 3-Phospho-D-glyceroyl phosphate + NADPH + H+ (R01063, EC 1.2.1.59). Catalysed by glyceraldehyde-3-phosphate dehydrogenase (NAD(P)+) (phosphorylating): Py04_1761.
7. 3-Phospho-D-glyceroyl phosphate <=> 3-Phospho-D-glycerate. ATP + 3-Phospho-D-glycerate <=> ADP + 3-Phospho-D-glyceroyl phosphate (R01512, EC 2.7.2.3). Catalysed by phosphoglycerate kinase: Py04_1009.
- Alternative to steps 6-7: D-Glyceraldehyde 3-phosphate => 3-Phospho-D-glycerate. D-Glyceraldehyde 3-phosphate + H2O + 2 Oxidized ferredoxin <=> 3-Phospho-D-glycerate + 2 H+ + 2 Reduced ferredoxin (R07159, EC 1.2.7.6). Catalysed by glyceraldehyde-3-phosphate dehydrogenase (ferredoxin): Py04_0640.
8. 3-Phospho-D-glycerate <=> 2-Phospho-D-glycerate. 2-Phospho-D-glycerate <=> 3-Phospho-D-glycerate (R01518, EC 5.4.2.12). Catalysed by 2,3-bisphosphoglycerate-independent phosphoglycerate mutase: Py04_0108.
9. 2-Phospho-D-glycerate <=> Phosphoenolpyruvate. 2-Phospho-D-glycerate <=> Phosphoenolpyruvate + H2O (R00658, EC 4.2.1.11). Catalysed by enolase 1/2/3: Py04_0371, Py04_1522.
10. Phosphoenolpyruvate => Pyruvate. ATP + Pyruvate <=> ADP + Phosphoenolpyruvate (R00200, EC 2.7.1.40). Catalysed by pyruvate kinase: Py04_1124.

Reaction sequence 2
1. 3-Phospho-D-glycerate => 3-Phosphonooxypyruvate. 3-Phospho-D-glycerate + NAD+ <=> 3-Phosphonooxypyruvate + NADH + H+ (R01513, EC 1.1.1.95). Catalysed by D-3-phosphoglycerate dehydrogenase / 2-oxoglutarate reductase: Py04_1357.
2. 3-Phosphonooxypyruvate => O-Phospho-L-serine. O-Phospho-L-serine + 2-Oxoglutarate <=> 3-Phosphonooxypyruvate + L-Glutamate (R04173, EC 2.6.1.52). Catalysed by phosphoserine transaminase: Py04_1281.
3. O-Phospho-L-serine => L-Serine. O-Phospho-L-serine + H2O <=> L-Serine + Orthophosphate (R00582, EC 3.1.3.3). Catalysed by phosphoserine phosphatase: Py04_0019.

Reaction sequence 3
1. Oxaloacetate + Acetyl-CoA <=> Citrate. Citrate + CoA <=> Acetyl-CoA + H2O + Oxaloacetate (R00351, EC 2.3.3.1, 2.3.3.5). Catalysed by citrate synthase: Py04_0358.
2. Citrate => Isocitrate. Citrate <=> cis-Aconitate + H2O (R01325, EC 4.2.1.3). Catalysed by aconitate hydratase: Py04_0356. Then: Isocitrate <=> cis-Aconitate + H2O (R01900, EC 4.2.1.3). Catalysed by aconitate hydratase: Py04_0356. Alternatively: Citrate <=> Isocitrate (R01324, EC 4.2.1.3). Catalysed by aconitate hydratase: Py04_0356.
3. Isocitrate => 2-Oxoglutarate. Isocitrate + NADP+ <=> Oxalosuccinate + NADPH + H+ (R01899, EC 1.1.1.42). Catalysed by isocitrate dehydrogenase: Py04_0357. Then: Oxalosuccinate <=> 2-Oxoglutarate + CO2 (R00268, EC 1.1.1.42). Catalysed by isocitrate dehydrogenase: Py04_0357. Alternatively: Isocitrate + NADP+ <=> 2-Oxoglutarate + CO2 + NADPH + H+ (R00267, EC 1.1.1.42). Catalysed by isocitrate dehydrogenase: Py04_0357.

Reaction sequence 4
1. D-Fructose 6-phosphate <=> D-arabino-Hex-3-ulose 6-phosphate. D-arabino-Hex-3-ulose 6-phosphate <=> D-Fructose 6-phosphate (R05339, EC 5.3.1.27). Catalysed by 3-hexulose-6-phosphate synthase / 6-phospho-3-hexuloisomerase: Py04_0376.
2. D-arabino-Hex-3-ulose 6-phosphate <=> D-Ribulose 5-phosphate. D-Ribulose 5-phosphate + Formaldehyde <=> D-arabino-Hex-3-ulose 6-phosphate (R05338, EC 4.1.2.43). Catalysed by 3-hexulose-6-phosphate synthase / 6-phospho-3-hexuloisomerase: Py04_0376.
3. D-Ribulose 5-phosphate <=> D-Ribose 5-phosphate. D-Ribose 5-phosphate <=> D-Ribulose 5-phosphate (R01056, EC 5.3.1.6). Catalysed by ribose 5-phosphate isomerase A: Py04_1212.

Reaction sequence 5 (genes listed for only part of it)
1. CO2 + D-Ribulose 1,5-bisphosphate => 3-Phospho-D-glycerate. D-Ribulose 1,5-bisphosphate + CO2 + H2O <=> 2 3-Phospho-D-glycerate (R00024, EC 4.1.1.39). Catalysed by ribulose-bisphosphate carboxylase large chain: Py04_1155.
2. 3-Phospho-D-glycerate <=> 3-Phospho-D-glyceroyl phosphate. Reaction R01512 (Py04_1009), as in step 7 of reaction sequence 1.
3. 3-Phospho-D-glyceroyl phosphate <=> D-Glyceraldehyde 3-phosphate. Reaction R01061 (Py04_1761), as in step 6 of reaction sequence 1. Alternatively: Reaction R01063 (Py04_1761), as in step 6 of reaction sequence 1.
4. D-Glyceraldehyde 3-phosphate <=> Glycerone phosphate. Reaction R01015 (Py04_0018), as in step 5 of reaction sequence 1.
5. D-Glyceraldehyde 3-phosphate + Glycerone phosphate <=> D-Fructose 1,6-bisphosphate. Reaction R01068 (Py04_0719, Py04_0181), as in step 4 of reaction sequence 1.
6. D-Fructose 1,6-bisphosphate => D-Fructose 6-phosphate. D-Fructose 1,6-bisphosphate + H2O <=> D-Fructose 6-phosphate + Orthophosphate (R00762, EC 3.1.3.11). Catalysed by fructose 1,6-bisphosphate aldolase/phosphatase: Py04_0719.
7. D-Fructose 6-phosphate + D-Glyceraldehyde 3-phosphate <=> D-Erythrose 4-phosphate + D-Xylulose 5-phosphate (R01067, EC 2.2.1.1). Catalysed by transketolase: Py04_1629, Py04_1630.
8. D-Erythrose 4-phosphate + Glycerone phosphate => Sedoheptulose 1,7-bisphosphate. Sedoheptulose 1,7-bisphosphate <=> Glycerone phosphate + D-Erythrose 4-phosphate (R01829, EC 4.1.2.13). Catalysed by fructose-bisphosphate aldolase, class I: Py04_0181.
9. From the product of step 7: D-Erythrose 4-phosphate + D-Fructose 6-phosphate <=> Sedoheptulose 7-phosphate + D-Glyceraldehyde 3-phosphate. Reaction R08575. No gene is listed for this step.
10. From the product of step 8: Sedoheptulose 1,7-bisphosphate => Sedoheptulose 7-phosphate. Reaction R01845. No gene is listed for this step.
11. Sedoheptulose 7-phosphate + D-Glyceraldehyde 3-phosphate <=> D-Ribose 5-phosphate + D-Xylulose 5-phosphate (R01641, EC 2.2.1.1). Catalysed by transketolase: Py04_1629, Py04_1630.
12. D-Ribose 5-phosphate <=> D-Ribulose 5-phosphate. Reaction R01056 (Py04_1212), as in step 3 of reaction sequence 4.
13. From the product of step 11: D-Xylulose 5-phosphate <=> D-Ribulose 5-phosphate. Reaction R01529. No gene is listed for this step.
14. D-Ribulose 5-phosphate => D-Ribulose 1,5-bisphosphate. Reaction R01523. No gene is listed for this step.

Reaction sequence 6 (genes listed for only part of it)
1. Glycine + Lipoylprotein <=> [Protein]-S8-aminomethyldihydrolipoyllysine + CO2 (R03425, EC 1.4.4.2). Catalysed by glycine cleavage system P protein (glycine dehydrogenase) subunit 1: Py04_0052; glycine cleavage system P protein (glycine dehydrogenase) subunit 2: Py04_0051.
2. [Protein]-S8-aminomethyldihydrolipoyllysine + Tetrahydrofolate <=> Dihydrolipoylprotein + 5,10-Methylenetetrahydrofolate + Ammonia (R04125, EC 2.1.2.10). Catalysed by glycine cleavage system T protein (aminomethyltransferase): Py04_0944.
3. Dihydrolipoylprotein => Lipoylprotein. Reaction R03815. No gene is listed for this step.
4. From the substrate of step 2: Glycine + Tetrahydrofolate => Ammonia + 5,10-Methylenetetrahydrofolate. Glycine + Tetrahydrofolate + NAD+ <=> 5,10-Methylenetetrahydrofolate + Ammonia + CO2 + NADH + H+ (R01221, EC 1.4.1.27). Catalysed by glycine cleavage system P protein (glycine dehydrogenase) subunit 1: Py04_0052; glycine cleavage system P protein (glycine dehydrogenase) subunit 2: Py04_0051; glycine cleavage system T protein (aminomethyltransferase): Py04_0944; glycine cleavage system H protein: Py04_1265.

Reaction sequence 7 (genes listed for only part of it)
1. Propanoyl-CoA => (S)-Methylmalonyl-CoA. Reaction R01859. No gene is listed for this step.
2. (S)-Methylmalonyl-CoA => (R)-Methylmalonyl-CoA. (R)-Methylmalonyl-CoA <=> (S)-Methylmalonyl-CoA (R02765, EC 5.1.99.1). Catalysed by methylmalonyl-CoA/ethylmalonyl-CoA epimerase: Py04_0191.
3. (R)-Methylmalonyl-CoA <=> Succinyl-CoA (R00833, EC 5.4.99.2). Catalysed by methylmalonyl-CoA mutase, N-terminal domain: Py04_1276; methylmalonyl-CoA mutase, C-terminal domain: Py04_0199.

Further reactions
- Fumarate <=> (S)-Malate. (S)-Malate <=> Fumarate + H2O (R01082, EC 4.2.1.2). Catalysed by fumarate hydratase subunit alpha: Py04_1574; fumarate hydratase subunit beta: Py04_1575.
- Acetoacetyl-CoA <=> Acetyl-CoA. 2 Acetyl-CoA <=> CoA + Acetoacetyl-CoA (R00238, EC 2.3.1.9). Catalysed by acetyl-CoA C-acetyltransferase: Py04_1084.
- Acetyl-CoA <=> Pyruvate. 2 Reduced ferredoxin + Acetyl-CoA + CO2 + 2 H+ <=> 2 Oxidized ferredoxin + Pyruvate + CoA (R01196, EC 1.2.7.1, 1.2.7.11). Catalysed by pyruvate ferredoxin oxidoreductase alpha subunit: Py04_1077; pyruvate ferredoxin oxidoreductase beta subunit: Py04_1076; pyruvate ferredoxin oxidoreductase delta subunit: Py04_1078; 2-oxoglutarate/2-oxoacid ferredoxin oxidoreductase subunit alpha: Py04_1551, Py04_1554; 2-oxoglutarate/2-oxoacid ferredoxin oxidoreductase subunit beta: Py04_1550, Py04_1553; 2-oxoisovalerate/pyruvate ferredoxin oxidoreductase gamma subunit: Py04_1082.
- Pyruvate => Phosphoenolpyruvate. ATP + Pyruvate + H2O <=> AMP + Phosphoenolpyruvate + Orthophosphate (R00199, EC 2.7.9.2). Catalysed by pyruvate, water dikinase: Py04_0173.
- Phosphoenolpyruvate => Oxaloacetate. Orthophosphate + Oxaloacetate <=> H2O + Phosphoenolpyruvate + CO2 (R00345, EC 4.1.1.31). Catalysed by phosphoenolpyruvate carboxylase: Py04_0074.
- (2S)-Ethylmalonyl-CoA <=> (2R)-Ethylmalonyl-CoA (R09979, EC 5.1.99.1). Catalysed by methylmalonyl-CoA/ethylmalonyl-CoA epimerase: Py04_0191.
- Pyruvate => Oxaloacetate. ATP + Pyruvate + HCO3- <=> ADP + Orthophosphate + Oxaloacetate (R00344, EC 6.4.1.1). Catalysed by pyruvate carboxylase subunit B: Py04_0931.
- Succinyl-CoA <=> 2-Oxoglutarate. 2 Reduced ferredoxin + Succinyl-CoA + CO2 + 2 H+ <=> 2 Oxidized ferredoxin + 2-Oxoglutarate + CoA (R01197, EC 1.2.7.11, 1.2.7.3). Catalysed by 2-oxoglutarate/2-oxoacid ferredoxin oxidoreductase subunit alpha: Py04_1551, Py04_1554; 2-oxoglutarate/2-oxoacid ferredoxin oxidoreductase subunit beta: Py04_1550, Py04_1553; 2-oxoglutarate ferredoxin oxidoreductase subunit delta: Py04_1555; 2-oxoglutarate ferredoxin oxidoreductase subunit gamma: Py04_1549, Py04_1552.
- D-Ribulose 1,5-bisphosphate => 2-Phosphoglycolate + 3-Phospho-D-glycerate. D-Ribulose 1,5-bisphosphate + Oxygen <=> 3-Phospho-D-glycerate + 2-Phosphoglycolate (R03140, EC 4.1.1.39). Catalysed by ribulose-bisphosphate carboxylase large chain: Py04_1155.
- Glycine => L-Serine. 5,10-Methylenetetrahydrofolate + Glycine + H2O <=> Tetrahydrofolate + L-Serine (R00945, EC 2.1.2.1). Catalysed by glycine hydroxymethyltransferase: Py04_1543.
- D-Glycerate => 2-Phospho-D-glycerate. D-Glycerate + ATP <=> 2-Phospho-D-glycerate + ADP (R08572, EC 2.7.1.165). Catalysed by glycerate 2-kinase: Py04_0545.
- (S)-Malate <=> Pyruvate. (S)-Malate + NAD+ <=> Pyruvate + CO2 + NADH + H+ (R00214, EC 1.1.1.38). Catalysed by malate dehydrogenase (oxaloacetate-decarboxylating): Py04_0982.
- Coenzyme M 7-mercaptoheptanoylthreonine-phosphate heterodisulfide => Coenzyme B + Coenzyme M. Coenzyme B + Coenzyme M + 2 Reduced ferredoxin + 2 CO2 + 2 H+ <=> Coenzyme M 7-mercaptoheptanoylthreonine-phosphate heterodisulfide + 2 Oxidized ferredoxin + 2 Formate (R11944, EC 1.8.98.6). Catalysed by formate dehydrogenase (coenzyme F420) alpha subunit: Py04_1234.
- D-Ribose 5-phosphate <=> 5-Phospho-alpha-D-ribose 1-diphosphate. ATP + D-Ribose 5-phosphate <=> AMP + 5-Phospho-alpha-D-ribose 1-diphosphate (R01049, EC 2.7.6.1). Catalysed by ribose-phosphate pyrophosphokinase: Py04_0390.
- 2-Oxoglutarate <=> L-Glutamate. L-Glutamate + NADP+ + H2O <=> 2-Oxoglutarate + Ammonia + NADPH + H+ (R00248, EC 1.4.1.3). Catalysed by glutamate dehydrogenase (NAD(P)+): Py04_1480.
- (Z)-But-2-ene-1,2,3-tricarboxylate <=> (2S,3R)-3-Hydroxybutane-1,2,3-tricarboxylate. (2S,3R)-3-Hydroxybutane-1,2,3-tricarboxylate <=> (Z)-But-2-ene-1,2,3-tricarboxylate + H2O (R04425, EC 4.2.1.99). Catalysed by aconitate hydratase A / 2-methylisocitrate dehydratase: Py04_0356.
- D-Glyceraldehyde => D-Glycerate. D-Glyceraldehyde + H2O + Oxidized ferredoxin <=> D-Glycerate + H+ + Reduced ferredoxin (R08571, EC 1.2.7.5). Catalysed by aldehyde:ferredoxin oxidoreductase: Py04_0091, Py04_0868, Py04_1188.
- alpha-D-Glucose 6-phosphate <=> beta-D-Fructose 6-phosphate (R02740, EC 5.3.1.9). Catalysed by glucose-6-phosphate isomerase, archaeal: Py04_0350.
- Ammonia => Carbamoyl phosphate. ATP + Ammonia + HCO3- <=> ADP + Carbamoyl phosphate + H2O (R00150, EC 2.7.2.2). Catalysed by carbamate kinase: Py04_0751.
- Formate => CO2. Formate + Coenzyme F420 <=> CO2 + Reduced coenzyme F420 (R10797, EC 1.17.98.3). Catalysed by formate dehydrogenase (coenzyme F420) alpha subunit: Py04_1234.

The pathway described above: Carbon metabolism - Pyrococcus sp. ST04
KEGG pathway pys01200
Class: Pathway map

Carbon metabolism is the most basic aspect of life. This map presents an overall view of central carbon metabolism, where the number of carbons is shown for each compound denoted by a circle, excluding a cofactor (CoA, CoM, THF, or THMPT) that is replaced by an asterisk. The map contains carbon utilization pathways of glycolysis (map00010), pentose phosphate pathway (map00030), and citrate cycle (map00020), and six known carbon fixation pathways (map00710 and map00720) as well as some pathways of methane metabolism (map00680). The six carbon fixation pathways are: (1) reductive pentose phosphate cycle (Calvin cycle) in plants and cyanobacteria that perform oxygenic photosynthesis, (2) reductive citrate cycle in photosynthetic green sulfur bacteria and some chemolithoautotrophs, (3) 3-hydroxypropionate bi-cycle in photosynthetic green nonsulfur bacteria, two variants of 4-hydroxybutyrate pathways in Crenarchaeota called (4) hydroxypropionate-hydroxybutyrate cycle and (5) dicarboxylate-hydroxybutyrate cycle, and (6) reductive acetyl-CoA pathway in methanogenic bacteria.

Modules complete in this genome
- Serine biosynthesis, glycerate-3P => serine (M00020)
- Citrate cycle, first carbon oxidation, oxaloacetate => 2-oxoglutarate (M00010)
- Glycolysis, core module involving three-carbon compounds (M00002)
- PRPP biosynthesis, ribose-5P => PRPP (M00005)
- Glycolysis (Embden-Meyerhof pathway), glucose => pyruvate (M00001)
- Pentose phosphate pathway, archaea, fructose-6P => ribose-5P (M00580)
- Pyruvate oxidation, pyruvate => acetyl-CoA (M00307)
